One subsystem of NP_bin_56_pep (JianfengLiu1/Biohydrogen_GEMs_iMeta), a genome-scale metabolic model of an organism or community that the file does not name: 5 reactions and 4 genes.
The model file names no subsystems; reactions are grouped by the subsystem or pathway that their identifiers have in BiGG, VMH, KEGG or MetaCyc, so a group may be only a fragment of its pathway.

1. Hydroxymethylpyrimidine kinase (CTP)
   4-Amino-5-hydroxymethyl-2-methylpyrimidine + CTP -> 4-Amino-2-methyl-5-phosphomethylpyrimidine + CDP + H+  (cytosol)
   Genes: NP_bin_56_GM000549
   MetaNetX MNXR143165

2. Hydroxymethylpyrimidine kinase (UTP)
   4-Amino-5-hydroxymethyl-2-methylpyrimidine + UTP -> 4-Amino-2-methyl-5-phosphomethylpyrimidine + H+ + UDP  (cytosol)
   Genes: NP_bin_56_GM000549
   MetaNetX MNXR143166

3. Hydroxymethylpyrimidine kinase (GTP)
   4-Amino-5-hydroxymethyl-2-methylpyrimidine + GTP -> 4-Amino-2-methyl-5-phosphomethylpyrimidine + GDP + H+  (cytosol)
   Genes: NP_bin_56_GM000549
   MetaNetX MNXR143167

4. 5,10-methylenetetrahydrofolate reductase (FADH2), EC 1.7.99.5
   FADH2 + H+ + 5,10-Methylenetetrahydrofolate -> 5-Methyltetrahydrofolate + FAD  (cytosol)
   Genes: NP_bin_56_GM000668 or NP_bin_56_GM001629
   MetaNetX MNXR101753

5. Phosphopantothenate-cysteine ligase, EC 6.3.2.5
   D-4'-Phosphopantothenate + CTP + L-Cysteine -> N-((R)-4-Phosphopantothenoyl)-L-cysteine + CDP + H+ + Phosphate  (cytosol)
   Genes: NP_bin_56_GM000183
   MetaNetX MNXR103118

Subsystem: Vitamins and Cofactor Biosynthesis